One subsystem of Path2Models BMID000000140630, a genome-scale metabolic model of Streptococcus pyogenes MGAS15252: 2 reactions and 2 genes.
The model assigns no subsystems; reactions are grouped by the KEGG pathway of their KEGG reaction, so a group may be only a fragment of its pathway. Arrows are two-way because the pipeline did not curate directions.

reaction | equation | compartment | EC | gene rule | PMID
R07771 | AMP + a [lipoyl-carrier protein] N6-lipoyl-L-lysine ⇌ lipoyl-AMP(1-) + apoprotein | intracellular | 2.7.7.63 | MGAS15252_0785 or MGAS15252_0925 | -
ATP:lipoate adenylyltransferase | H(+) + lipoate + ATP ⇌ diphosphate(3-) + lipoyl-AMP(1-) | intracellular | 2.7.7.63 | MGAS15252_0785 or MGAS15252_0925 | -

Subsystem: Lipoic acid metabolism